EMBL GEMs Streptococcus parauberis KCTC 11537: Glycerophospholipid metabolism
Organism: Streptococcus parauberis KCTC 11537
40 reactions and 5 genes.
The model file names no subsystems; reactions are grouped by the subsystem or pathway that their identifiers have in BiGG, VMH, KEGG or MetaCyc, so a group may be only a fragment of its pathway.

1. Acyl-(acyl carrier protein):phosphate acyltransferase (C12:0) (ACPPAT120)
   Dodecanoyl-ACP (n-C12:0ACP) + H+ + Phosphate => Acyl carrier protein + Dodecanoly-phosphate (n-C12:0)  (cytosol)
   Genes: WP_003108981.1

2. Acylphosphatase (C12:0) (APH120)
   Dodecanoly-phosphate (n-C12:0) + H2O => Dodecanoate (n-C12:0) + 2 H+ + Phosphate  (cytosol)

3. 2-acyl-glycerophospho-ethanolamine acyltransferase (n-C12:0) (2AGPEAT120)
   2-Acyl-sn-glycero-3-phosphoethanolamine (n-C12:0) + ATP + Dodecanoate (n-C12:0) => AMP + Phosphatidylethanolamine (didodecanoyl, n-C12:0) + Diphosphate  (cytosol)

4. Acyl-(acyl carrier protein):phosphate acyltransferase (C14:0) (ACPPAT140)
   H+ + Myristoyl-ACP (n-C14:0ACP) + Phosphate => Acyl carrier protein + Tetradecanoyl-phosphate (n-C14:0)  (cytosol)
   Genes: WP_003108981.1

5. Acylphosphatase (C14:0) (APH140)
   H2O + Tetradecanoyl-phosphate (n-C14:0) => 2 H+ + Phosphate + Tetradecanoate (n-C14:0)  (cytosol)

6. 2-acyl-glycerophospho-ethanolamine acyltransferase (n-C14:0) (2AGPEAT140)
   2-Acyl-sn-glycero-3-phosphoethanolamine (n-C14:0) + ATP + Tetradecanoate (n-C14:0) => AMP + Phosphatidylethanolamine (ditetradecanoyl, n-C14:0) + Diphosphate  (cytosol)

7. Acyl-(acyl carrier protein):phosphate acyltransferase (C14:1) (ACPPAT141)
   H+ + Phosphate + Cis-tetradec-7-enoyl-[acyl-carrier protein] (n-C14:1) => Acyl carrier protein + Tetradecanoyl-phosphate (n-C14:1)  (cytosol)
   Genes: WP_003108981.1

8. Acylphosphatase (C14:1) (APH141)
   H2O + Tetradecanoyl-phosphate (n-C14:1) => 2 H+ + Phosphate + Tetradecenoate (n-C14:1)  (cytosol)

9. Acyl-(acyl carrier protein):phosphate acyltransferase (C16:0) (ACPPAT160)
   H+ + Palmitoyl-ACP (n-C16:0ACP) + Phosphate => Acyl carrier protein + Hexadecanoyl-phosphate (n-C16:0)  (cytosol)
   Genes: WP_003108981.1

10. Acylphosphatase (C16:0) (APH160)
   H2O + Hexadecanoyl-phosphate (n-C16:0) => 2 H+ + Hexadecanoate (n-C16:0) + Phosphate  (cytosol)

11. 2-acyl-glycerophospho-ethanolamine acyltransferase (n-C16:0) (2AGPEAT160), EC 2.3.1.40
   2-Acyl-sn-glycero-3-phosphoethanolamine (n-C16:0) + ATP + Hexadecanoate (n-C16:0) => AMP + Phosphatidylethanolamine (dihexadecanoyl, n-C16:0) + Diphosphate  (cytosol)

12. Acyl-(acyl carrier protein):phosphate acyltransferase (C16:1) (ACPPAT161)
   H+ + Cis-hexadec-9-enoyl-[acyl-carrier protein] (n-C16:1) + Phosphate => Acyl carrier protein + Hexadecanoyl-phosphate (n-C16:1)  (cytosol)
   Genes: WP_003108981.1

13. Acylphosphatase (C16:1) (APH161)
   H2O + Hexadecanoyl-phosphate (n-C16:1) => 2 H+ + Hexadecenoate (n-C16:1) + Phosphate  (cytosol)

14. Acyl-(acyl carrier protein):phosphate acyltransferase (C18:0) (ACPPAT180)
   H+ + Octadecanoyl-ACP (n-C18:0ACP) + Phosphate => Acyl carrier protein + Octadecanoyl-phosphate (n-C18:0)  (cytosol)
   Genes: WP_003108981.1

15. Acylphosphatase (C18:0) (APH180)
   H2O + Octadecanoyl-phosphate (n-C18:0) => 2 H+ + Octadecanoate (n-C18:0) + Phosphate  (cytosol)

16. 2-acyl-glycerophospho-ethanolamine acyltransferase (n-C18:0) (2AGPEAT180), EC 2.3.1.40
   2-Acyl-sn-glycero-3-phosphoethanolamine (n-C18:0) + ATP + Octadecanoate (n-C18:0) => AMP + Phosphatidylethanolamine (dioctadecanoyl, n-C18:0) + Diphosphate  (cytosol)

17. Acyl-(acyl carrier protein):phosphate acyltransferase (C18:1) (ACPPAT181)
   H+ + Cis-octadec-11-enoyl-[acyl-carrier protein] (n-C18:1) + Phosphate => Acyl carrier protein + Octadecanoyl-phosphate (n-C18:1)  (cytosol)
   Genes: WP_003108981.1

18. Acylphosphatase (C18:1) (APH181)
   H2O + Octadecanoyl-phosphate (n-C18:1) => 2 H+ + Octadecenoate (n-C18:1) + Phosphate  (cytosol)

19. 2-acyl-glycerophospho-ethanolamine acyltransferase (n-C18:1) (2AGPEAT181)
   2-Acyl-sn-glycero-3-phosphoethanolamine (n-C18:1) + ATP + Octadecenoate (n-C18:1) => AMP + Phosphatidylethanolamine (dioctadec-11-enoyl, n-C18:1) + Diphosphate  (cytosol)

20. Glycerol-3-phosphate dehydrogenase (NAD) (G3PD1), EC 1.1.1.94
   Glycerol 3-phosphate + NAD+ <=> Dihydroxyacetone phosphate + H+ + NADH  (cytosol)
   Genes: WP_003107779.1

21. Glycerol 3 phosphate dehydrogenase  menaquinone 7 (G3PD4)
   Glycerol 3-phosphate + Menaquinone 7 => Dihydroxyacetone phosphate + Menaquinol 7  (cytosol)
   Genes: WP_003107523.1

22. Phospholipase A1 (phosphatidylethanolamine, n-C12:0) (periplasm) (PLIPA1E120pp)
   H2O + Phosphatidylethanolamine (didodecanoyl, n-C12:0) => 2-Acyl-sn-glycero-3-phosphoethanolamine (n-C12:0) + Dodecanoate (n-C12:0) + H+  (periplasm)

23. Phospholipase A1 (phosphatidylethanolamine, n-C14:0) (periplasm) (PLIPA1E140pp)
   H2O + Phosphatidylethanolamine (ditetradecanoyl, n-C14:0) => 2-Acyl-sn-glycero-3-phosphoethanolamine (n-C14:0) + H+ + Tetradecanoate (n-C14:0)  (periplasm)

24. Phospholipase A1 (phosphatidylethanolamine, n-C16:0) (periplasm) (PLIPA1E160pp), EC 3.1.1.32
   H2O + Phosphatidylethanolamine (dihexadecanoyl, n-C16:0) => 2-Acyl-sn-glycero-3-phosphoethanolamine (n-C16:0) + H+ + Hexadecanoate (n-C16:0)  (periplasm)

25. Phospholipase A1 (phosphatidylethanolamine, n-C18:0) (periplasm) (PLIPA1E180pp), EC 3.1.1.32
   H2O + Phosphatidylethanolamine (dioctadecanoyl, n-C18:0) => 2-Acyl-sn-glycero-3-phosphoethanolamine (n-C18:0) + H+ + Octadecanoate (n-C18:0)  (periplasm)

26. Phospholipase A1 (phosphatidylethanolamine, n-C18:1) (periplasm) (PLIPA1E181pp)
   H2O + Phosphatidylethanolamine (dioctadec-11-enoyl, n-C18:1) => 2-Acyl-sn-glycero-3-phosphoethanolamine (n-C18:1) + H+ + Octadecenoate (n-C18:1)  (periplasm)

27. Diacylglycerol kinase (n-C12:0) (DAGK120)
   1,2-Diacyl-sn-glycerol (didodecanoyl, n-C12:0) + ATP => ADP + H+ + 1,2-didodecanoyl-sn-glycerol 3-phosphate  (cytosol)
   Genes: WP_003105517.1 or WP_041828415.1

28. Phosphatidate phosphatase (n-C12:0) (PAPA120)
   H2O + 1,2-didodecanoyl-sn-glycerol 3-phosphate => 1,2-Diacyl-sn-glycerol (didodecanoyl, n-C12:0) + Phosphate  (cytosol)

29. Diacylglycerol kinase (n-C14:0) (DAGK140)
   1,2-Diacyl-sn-glycerol (ditetradecanoyl, n-C14:0) + ATP => ADP + H+ + 1,2-ditetradecanoyl-sn-glycerol 3-phosphate  (cytosol)
   Genes: WP_003105517.1 or WP_041828415.1

30. Phosphatidate phosphatase (n-C14:0) (PAPA140)
   H2O + 1,2-ditetradecanoyl-sn-glycerol 3-phosphate => 1,2-Diacyl-sn-glycerol (ditetradecanoyl, n-C14:0) + Phosphate  (cytosol)

31. Diacylglycerol kinase (n-C14:1) (DAGK141)
   1,2-Diacyl-sn-glycerol (ditetradec-7-enoyl, n-C14:1) + ATP => ADP + H+ + 1,2-ditetradec-7-enoyl-sn-glycerol 3-phosphate  (cytosol)
   Genes: WP_041828415.1

32. Phosphatidate phosphatase (n-C14:1) (PAPA141)
   H2O + 1,2-ditetradec-7-enoyl-sn-glycerol 3-phosphate => 1,2-Diacyl-sn-glycerol (ditetradec-7-enoyl, n-C14:1) + Phosphate  (cytosol)

33. Diacylglycerol kinase (n-C16:0) (DAGK160), EC 2.7.1.107
   1,2-Diacyl-sn-glycerol (dihexadecanoyl, n-C16:0) + ATP => ADP + H+ + 1,2-dihexadecanoyl-sn-glycerol 3-phosphate  (cytosol)
   Genes: WP_003105517.1 or WP_041828415.1

34. Phosphatidate phosphatase (n-C16:0) (PAPA160), EC 3.1.3.4
   H2O + 1,2-dihexadecanoyl-sn-glycerol 3-phosphate => 1,2-Diacyl-sn-glycerol (dihexadecanoyl, n-C16:0) + Phosphate  (cytosol)

35. Diacylglycerol kinase (n-C16:1) (DAGK161)
   1,2-Diacyl-sn-glycerol (dihexadec-9-enoyl, n-C16:1) + ATP => ADP + H+ + 1,2-dihexadec-9-enoyl-sn-glycerol 3-phosphate  (cytosol)
   Genes: WP_003105517.1 or WP_041828415.1

36. Phosphatidate phosphatase (n-C16:1) (PAPA161)
   H2O + 1,2-dihexadec-9-enoyl-sn-glycerol 3-phosphate => 1,2-Diacyl-sn-glycerol (dihexadec-9-enoyl, n-C16:1) + Phosphate  (cytosol)

37. Diacylglycerol kinase (n-C18:0) (DAGK180)
   1,2-Diacyl-sn-glycerol (dioctadecanoyl, n-C18:0) + ATP => ADP + H+ + 1,2-dioctadecanoyl-sn-glycerol 3-phosphate  (cytosol)
   Genes: WP_003105517.1 or WP_041828415.1

38. Phosphatidate phosphatase (n-C18:0) (PAPA180)
   H2O + 1,2-dioctadecanoyl-sn-glycerol 3-phosphate => 1,2-Diacyl-sn-glycerol (dioctadecanoyl, n-C18:0) + Phosphate  (cytosol)

39. Diacylglycerol kinase (n-C18:1) (DAGK181)
   1,2-Diacyl-sn-glycerol (dioctadec-11-enoyl, n-C18:1) + ATP => ADP + H+ + 1,2-dioctadec-11-enoyl-sn-glycerol 3-phosphate  (cytosol)
   Genes: WP_003105517.1 or WP_041828415.1

40. Phosphatidate phosphatase (n-C18:1) (PAPA181)
   H2O + 1,2-dioctadec-11-enoyl-sn-glycerol 3-phosphate => 1,2-Diacyl-sn-glycerol (dioctadec-11-enoyl, n-C18:1) + Phosphate  (cytosol)

Genes: WP_003108981.1, WP_003105517.1, WP_041828415.1, WP_003107779.1, WP_003107523.1